Pathway: Biosynthesis of nucleotide sugars - Mya arenaria (softshell)
KEGG pathway maea01250
Organism: Mya arenaria (softshell) (Eukaryotes > Animals > other Protostomes > Mollusks)
The steps and any description are KEGG's general ones. This genome's genes are matched to them by orthology.
Only part of this genome's gene assignments is listed here.
Class: Pathway map

UDP-GlcNAc biosynthesis, eukaryotes, Fru-6P => UDP-GlcNAc (module M00892, complete in this genome):
(1) D-Fructose 6-phosphate => D-Glucosamine 6-phosphate. L-Glutamine + D-Fructose 6-phosphate <=> L-Glutamate + D-Glucosamine 6-phosphate (R00768, EC 2.6.1.16). Catalysed by glutamine---fructose-6-phosphate transaminase (isomerizing): 128210465.
(2) D-Glucosamine 6-phosphate => N-Acetyl-D-glucosamine 6-phosphate. Acetyl-CoA + D-Glucosamine 6-phosphate <=> CoA + N-Acetyl-D-glucosamine 6-phosphate (R02058, EC 2.3.1.4). Catalysed by glucosamine-phosphate N-acetyltransferase: 128208855.
(3) N-Acetyl-D-glucosamine 6-phosphate <=> N-Acetyl-alpha-D-glucosamine 1-phosphate (R08193, EC 5.4.2.3). Catalysed by phosphoacetylglucosamine mutase: 128212030.
(4) N-Acetyl-alpha-D-glucosamine 1-phosphate => UDP-N-acetyl-alpha-D-glucosamine. UTP + N-Acetyl-alpha-D-glucosamine 1-phosphate <=> Diphosphate + UDP-N-acetyl-alpha-D-glucosamine (R00416, EC 2.7.7.23). Catalysed by UDP-N-acetylglucosamine/UDP-N-acetylgalactosamine diphosphorylase: 128231340.

UDP-Glc biosynthesis, Glc => UDP-Glc (module M00549, complete in this genome):
(1) alpha-D-Glucose => alpha-D-Glucose 6-phosphate. ATP + alpha-D-Glucose <=> ADP + alpha-D-Glucose 6-phosphate (R01786, EC 2.7.1.1). Catalysed by hexokinase: 128211358, 128236982, 128238654.
(2) alpha-D-Glucose 6-phosphate => D-Glucose 1-phosphate. D-Glucose 1-phosphate <=> alpha-D-Glucose 6-phosphate (R00959, EC 5.4.2.2). Catalysed by phosphoglucomutase: 128214757; phosphoglucomutase / phosphopentomutase: 128227938.
(3) D-Glucose 1-phosphate => UDP-glucose. UTP + D-Glucose 1-phosphate <=> Diphosphate + UDP-glucose (R00289, EC 2.7.7.9). Catalysed by UTP--glucose-1-phosphate uridylyltransferase: 128207281.

GDP-Man biosynthesis, Man => GDP-Man (module M01015, complete in this genome):
(1) D-Mannose => D-Mannose 6-phosphate. ATP + D-Mannose <=> ADP + D-Mannose 6-phosphate (R01326, EC 2.7.1.1). Catalysed by hexokinase: 128211358, 128236982, 128238654.
(2) D-Mannose 6-phosphate <=> D-Mannose 1-phosphate (R01818, EC 5.4.2.8). Catalysed by phosphomannomutase: 128209345, 128209888.
(3) D-Mannose 1-phosphate => GDP-mannose. GTP + D-Mannose 1-phosphate <=> Diphosphate + GDP-mannose (R00885, EC 2.7.7.13). Catalysed by mannose-1-phosphate guanylyltransferase: 128216647, 128240611.

GDP-L-Fuc biosynthesis, GDP-Man => GDP-L-Fuc (module M01016, complete in this genome):
(1) GDP-mannose => GDP-4-dehydro-6-deoxy-D-mannose. GDP-mannose <=> GDP-4-dehydro-6-deoxy-D-mannose + H2O (R00888, EC 4.2.1.47). Catalysed by GDPmannose 4,6-dehydratase: 128243789.
(2) GDP-4-dehydro-6-deoxy-D-mannose => GDP-L-fucose. GDP-L-fucose + NADP+ <=> GDP-4-dehydro-6-deoxy-D-mannose + NADPH + H+ (R05692, EC 1.1.1.271). Catalysed by GDP-L-fucose synthase: 128236558.

UDP-Xyl/L-Ara biosynthesis, UDP-Glc => UDP-Xyl => UDP-L-Ala (module M00997, partly present):
(1) UDP-glucose => UDP-glucuronate. UDP-glucose + H2O + 2 NAD+ <=> UDP-glucuronate + 2 NADH + 2 H+ (R00286, EC 1.1.1.22). Catalysed by UDPglucose 6-dehydrogenase: 128228084.
(2) UDP-glucuronate => UDP-D-xylose. UDP-glucuronate <=> UDP-D-xylose + CO2 (R01384, EC 4.1.1.35). Catalysed by UDP-glucuronate decarboxylase: 128219877, 128231496.
(3) UDP-D-xylose <=> UDP-L-arabinose. Reaction R01473.

Further reactions:
- D-Fructose 6-phosphate <=> D-Mannose 6-phosphate. D-Mannose 6-phosphate <=> D-Fructose 6-phosphate (R00772, EC 5.3.1.8). Catalysed by mannose-6-phosphate isomerase: 128220635.
- N-Acetyl-alpha-D-galactosamine 1-phosphate => UDP-N-acetyl-D-galactosamine. UTP + N-Acetyl-alpha-D-galactosamine 1-phosphate <=> Diphosphate + UDP-N-acetyl-D-galactosamine (R10183, EC 2.7.7.83). Catalysed by UDP-N-acetylglucosamine/UDP-N-acetylgalactosamine diphosphorylase: 128231340.
- myo-Inositol => D-Glucuronate. myo-Inositol + Oxygen <=> D-Glucuronate + H2O (R01184, EC 1.13.99.1). Catalysed by inositol oxygenase: 128234990.
- N-Acetyl-D-glucosamine => N-Acetyl-D-glucosamine 6-phosphate. ATP + N-Acetyl-D-glucosamine <=> ADP + N-Acetyl-D-glucosamine 6-phosphate (R01201, EC 2.7.1.59). Catalysed by N-acetylglucosamine kinase: 128212441.
- alpha-D-Galactose 1-phosphate => UDP-alpha-D-galactose. UDP-glucose + alpha-D-Galactose 1-phosphate <=> D-Glucose 1-phosphate + UDP-alpha-D-galactose (R00955, EC 2.7.7.12). Catalysed by UDPglucose--hexose-1-phosphate uridylyltransferase: 128229173.
- alpha-D-Glucose 6-phosphate <=> D-Fructose 6-phosphate (R13199, EC 5.3.1.9). Catalysed by glucose-6-phosphate isomerase: 128243229.
- D-Fructose => D-Fructose 6-phosphate. ATP + D-Fructose <=> ADP + D-Fructose 6-phosphate (R00760, EC 2.7.1.1). Catalysed by hexokinase: 128211358, 128236982, 128238654.
- D-Glucosamine => D-Glucosamine 6-phosphate. ATP + D-Glucosamine <=> ADP + D-Glucosamine 6-phosphate (R01961, EC 2.7.1.1). Catalysed by hexokinase: 128211358, 128236982, 128238654.
- N-Acetyl-D-galactosamine => N-Acetyl-alpha-D-galactosamine 1-phosphate. N-Acetyl-D-galactosamine + ATP <=> N-Acetyl-alpha-D-galactosamine 1-phosphate + ADP (R08967, EC 2.7.1.157). Catalysed by N-acetylgalactosamine kinase: 128229293.

Modules complete in this genome:
- UDP-Glc biosynthesis, Glc => UDP-Glc (M00549)
- UDP-Gal biosynthesis, Gal => UDP-Gal (M00554)
- UDP-GlcNAc biosynthesis, eukaryotes, Fru-6P => UDP-GlcNAc (M00892)
- GDP-L-Fuc biosynthesis, GDP-Man => GDP-L-Fuc (M01016)
- UDP-GlcNAc biosynthesis, GlcNAc => UDP-GlcNAc (M01003)
- GDP-Man biosynthesis, Man => GDP-Man (M01015)
- GDP-Man biosynthesis, Fru-6P => GDP-Man (M01000)
